eciCHO3595_unblocked (LewisLabUCSD/iCHO3K): Arginine and proline metabolism
Organism: an organism or community that the file does not name
38 reactions and 35 genes.
The model file names no subsystems; reactions are grouped by the subsystem or pathway that their identifiers have in BiGG, VMH, KEGG or MetaCyc, so a group may be only a fragment of its pathway.

1. adenosylmethionine decarboxylase (ADMDC), EC 4.1.1.50
   H+ + s-adenosyl-l-methionine -> s-adenosylmethioninamine + co2  (cytosol)
   Genes: G_100774596 or G_100769515

2. GapFill-R01920 (SPMS), EC 2.5.1.16
   s-adenosylmethioninamine + putrescine <-> H+ + 5-methylthioadenosine + spermidine  (cytosol)
   Genes: G_100756588

3. 5'-methylthioadenosine phosphorylase (MTAP), EC 2.4.2.28
   phosphate + 5-methylthioadenosine -> 5-methylthio-5-deoxy-d-ribose 1-phosphate + adenine  (cytosol)
   Genes: G_100761485

4. 5-methylthioribose-1-phosphate isomerase (MTRI), EC 5.3.1.23
   5-methylthio-5-deoxy-d-ribose 1-phosphate <-> 5-methylthio-5-deoxy-d-ribulose 1-phosphate  (cytosol)
   Genes: G_100765916

5. 5-Methylthio-5-deoxy-D-ribulose 1-phosphate dehydratase (MDRPD), EC 4.2.1.109
   5-methylthio-5-deoxy-d-ribulose 1-phosphate -> h2o + 2,3-diketo-5-methylthio-1-phosphopentane  (cytosol)
   Genes: G_100774834

6. arginine decarboxylase (m) (ARGDCm), EC 4.1.1.19
   H+ + l-argininium(1+) -> agmatine + co2  (mitochondrion)
   Genes: G_100774865

7. agmatinase (m) (AGMTm), EC 3.5.3.11
   h2o + agmatine -> putrescine + urea ch4n2o  (mitochondrion)
   Genes: G_100752066

8. L-Ornithine Carboxy-Lyase (Putrescine-Forming) (HMR_4422)
   H+ + ornithine -> co2 + putrescine  (extracellular space)
   Genes: G_100751960

9. 2-keto-4-methylthiobutyrate transamination (UNK2)
   2 H+ + l-glutamine + 2-keto-4-methylthiobutyrate -> l-glutamate(1-) + l-methionine  (cytosol)

10. 2-keto-4-methylthiobutyrate transamination (UNK3), EC 2.6.1.5, 2.6.1.57
   l-glutamate(1-) + 2-keto-4-methylthiobutyrate -> 2-oxoglutarate + l-methionine  (cytosol)

11. acetylornithine deacetylase (ACODA), EC 3.5.1.14, 3.5.1.16
   h2o + n2-acetyl-l-ornithine -> acetate + ornithine  (cytosol)
   Genes: G_100765707

12. Ornithine Decarboxylase (ORNDC), EC 4.1.1.17
   H+ + ornithine -> co2 + putrescine  (cytosol)
   Genes: G_100751960

13. Putrescine:oxygen oxidoreductase (deaminating) (PTRCOX1), EC 1.4.3.10, 1.4.3.22, 1.4.3.6
   h2o + o2 + putrescine -> ammonium + hydrogen peroxide + 4-aminobutanal  (cytosol)
   Genes: G_100771382 or G_100762926 or G_100762635 or G_100763954

14. Aminobutyraldehyde dehydrogenase (ABUTD), EC 1.2.1.-, 1.2.1.19, 1.2.1.3
   h2o + NAD+ + 4-aminobutanal -> 2 H+ + NADH + 4-aminobutanoate  (cytosol)
   Genes: G_100758951 or G_100761706 or G_100768367 or G_100768654

15. carbamoyl-phosphate synthase (glutamine-hydrolysing) (CBPS), EC 6.3.5.5
   2 atp c10h12n5o13p3 + h2o + l-glutamine + bicarbonate -> 2 H+ + l-glutamate(1-) + phosphate + 2 adp c10h12n5o10p2 + carbamoyl phosphate  (cytosol)
   Genes: G_100689232

16. argininosuccinate lyase (ARGSL), EC 4.3.2.1
   n(omega)-(l-arginino)succinate <-> l-argininium(1+) + fumarate  (cytosol)
   Genes: G_100756687

17. Nitric Oxide Synthase (intermediate forming) (NOS1), EC 1.14.13.39
   l-argininium(1+) + H+ + o2 + NADPH -> h2o + NADP+ + n-(omega)-hydroxyarginine  (cytosol)
   Genes: G_100758127 or G_100760062 or G_100769961

18. Nitric Oxide Synthase (NO forming) (NOS2), EC 1.14.13.39
   2 o2 + NADPH + 2 n-(omega)-hydroxyarginine -> 2 l-citrulline + H+ + 2 h2o + NADP+ + 2 nitric oxide  (cytosol)
   Genes: G_100758127 or G_100760062 or G_100769961

19. argininosuccinate synthase (ARGSS), EC 6.3.4.5
   l-aspartate(1-) + atp c10h12n5o13p3 + l-citrulline -> n(omega)-(l-arginino)succinate + amp c10h12n5o7p + H+ + diphosphate  (cytosol)
   Genes: G_100762274

20. L-Arginine, NADPH:Oxygen Oxidoreductase (Nitric-Oxide-Forming) (r0145)
   2 l-argininium(1+) + 4 o2 + 3 NADPH -> 2 l-citrulline + 4 h2o + 3 NADP+ + 2 nitric oxide  (cytosol)
   Genes: G_100760062 or G_100758127 or G_100769961

21. L-4-hydroxyglutamate semialdehyde dehydrogenase, mitochondrial (4HGLSDm), EC 1.2.1, 1.2.1.88
   h2o + l 4 hydroxyglutamate semialdehyde c5h9no4 + NAD+ <-> 2 H+ + l erythro 4 hydroxyglutamate c5h8no5 + NADH  (mitochondrion)
   Genes: G_100764994

22. L-erythro-4-Hydroxyglutamate:2-oxoglutarate aminotransferase 2, mitochondrial (EHGLAT2m)
   oxaloacetate + l erythro 4 hydroxyglutamate c5h8no5 -> l-aspartate(1-) + 4 hydroxy 2 oxoglutarate c5h4o6  (mitochondrion)
   Genes: G_100762838

23. 2-dehydro-3-deoxy-phosphogluconate aldolase, mitochondrial (DDPGAm), EC 4.1.3.16, 4.1.3.42
   4 hydroxy 2 oxoglutarate c5h4o6 <-> glyoxylate + pyruvate  (mitochondrion)
   Genes: G_100759109

24. L-erythro-4-Hydroxyglutamate:2-oxoglutarate aminotransferase, mitochondrial (EHGLATm), EC 2.6.1.23
   2-oxoglutarate + l erythro 4 hydroxyglutamate c5h8no5 -> l-glutamate(1-) + 4 hydroxy 2 oxoglutarate c5h4o6  (mitochondrion)
   Genes: G_100762838

25. L-1-Pyrroline-3-hydroxy-5-carboxylate:NADP+ oxidoreductase Arginine and proline metabolism EC:1.5.1.12 (r0686), EC 1.2.1.88
   2 h2o + l 1 pyrroline 3 hydroxy 5 carboxylate c5h6no3 + NADP+ <-> H+ + l erythro 4 hydroxyglutamate c5h8no5 + NADPH  (mitochondrion)
   Genes: G_100764994

26. L-Proline, 2-Oxoglutarate:Oxygen Oxidoreductase (4-Hydroxylating) (HMR_4777)
   2-oxoglutarate + o2 + l-proline -> co2 + trans 4 hydroxy l proline c5h9no3 + succinate  (mitochondrion)
   Genes: G_100760683 or G_100757890 or G_100766769

27. trans-4-Hydroxy-L-proline:NAD+ 5-oxidoreductase Arginine and proline metabolism EC:1.5.1.2 (HPROxm), EC 1.5.1.12
   NAD+ + trans 4 hydroxy l proline c5h9no3 <-> 2 H+ + NADH + l 1 pyrroline 3 hydroxy 5 carboxylate c5h6no3  (mitochondrion)
   Genes: G_100767919 or G_100751666

28. trans-4-Hydroxy-L-proline:NAD+ 5-oxidoreductase Arginine and proline metabolism EC:1.5.1.2 (HPROym), EC 1.5.1.12
   trans 4 hydroxy l proline c5h9no3 + NADP+ <-> 2 H+ + l 1 pyrroline 3 hydroxy 5 carboxylate c5h6no3 + NADPH  (mitochondrion)
   Genes: G_100767919 or G_100751666

29. L-1-pyrroline-3-hydroxy-5-carboxylate dehydrogenase (PHCDm), EC 1.2.1.88, 1.5.1, 1.5.1.12
   2 h2o + NAD+ + l 1 pyrroline 3 hydroxy 5 carboxylate c5h6no3 -> H+ + l erythro 4 hydroxyglutamate c5h8no5 + NADH  (mitochondrion)
   Genes: G_100764994

30. L-1-Pyrroline-3-hydroxy-5-carboxylate spontaneous conversion to L-4-Hydroxyglutamate semialdehyde, mitochondrial (PHCHGSm)
   h2o + H+ + l 1 pyrroline 3 hydroxy 5 carboxylate c5h6no3 <-> l 4 hydroxyglutamate semialdehyde c5h9no4  (mitochondrion)

31. pyrroline-5-carboxylate reductase (P5CR), EC 1.5.1.2
   2 H+ + 1-pyrroline-5-carboxylate + NADPH -> NADP+ + l-proline  (cytosol)
   Genes: G_100751666 or G_100758600

32. L-ProlineNAD+ 5-oxidoreductase (PRO1x), EC 1.5.1.2, 1.5.99.8
   l-proline + ubiquinone-10 -> H+ + 1-pyrroline-5-carboxylate + ubiquinol-10  (cytosol)
   Genes: G_100773901

33. pyrroline-5-carboxylate reductase (P5CRx), EC 1.5.1.2, 1.5.99.8
   2 H+ + NADH + 1-pyrroline-5-carboxylate -> NAD+ + l-proline  (cytosol)
   Genes: G_100751666 or G_100758600

34. Proline dehydrogenase (PROD2), EC 1.5.-.-, 1.5.99.8
   l-proline + FAD -> H+ + 1-pyrroline-5-carboxylate + FADH2  (cytosol)
   Genes: G_100773901

35. pyrroline-5-carboxylate reductase (m) (P5CRm), EC 1.5.1.2
   2 H+ + NADPH + 1-pyrroline-5-carboxylate -> l-proline + NADP+  (mitochondrion)
   Genes: G_100767919 or G_100751666

36. proline oxidase (NAD), mitochondrial (PRO1xm), EC 1.5.1.2, 1.5.99.8
   l-proline + ubiquinone-10 -> H+ + 1-pyrroline-5-carboxylate + ubiquinol-10  (mitochondrion)
   Genes: G_100750856 or G_100773901

37. pyrroline-5-carboxylate reductase (m) (P5CRxm), EC 1.5.1.2, 1.5.99.8
   2 H+ + NADH + 1-pyrroline-5-carboxylate -> NAD+ + l-proline  (mitochondrion)
   Genes: G_100767919 or G_100751666

38. Proline dehydrogenase (m) (PROD2m), EC 1.5.-.-, 1.5.99.8
   l-proline + FAD -> H+ + 1-pyrroline-5-carboxylate + FADH2  (mitochondrion)
   Genes: G_100750856 or G_100773901

Genes: G_100756687, G_100762274, G_100764994, G_100774596, G_100769515, G_100752066, G_100774865, G_100759109, G_100762838, G_100751960, G_100760683, G_100757890, G_100766769, G_100767919, G_100751666, G_100774834, G_100761485, G_100765916, G_100758127, G_100760062, G_100769961, G_100758600, G_100773901, G_100750856, G_100771382, G_100762926, G_100762635, G_100763954, G_100758951, G_100761706, G_100768367, G_100768654, G_100765707, G_100756588, G_100689232